Vitamin B6 metabolism in Arabidopsis thaliana
Subsystem of Model Exported from COBRA Toolbox (emilpaulitz/PCM), a genome-scale metabolic model of Arabidopsis thaliana. It holds 9 reactions and 3 genes.

reaction | equation | compartment | EC | gene rule | PMID
R00277: pyridoxamine-5'-phosphate:oxygen oxidoreductase (deaminating) | H2O, water + O2, oxygen + H+, proton + Pyridoxamine phosphate => Ammonia + Hydrogen peroxide + Pyridoxal phosphate | chloroplast | 1.4.3.5 | PPOX [At5g49970] | -
R00173: pyridoxal-5'-phosphate phosphohydrolase | H2O, water + Pyridoxal phosphate <=> Orthophosphate + 2 H+, proton + Pyridoxal | chloroplast | 3.1.3.74 | AT2G33255 [At2g33255] | -
R01708: pyridoxine:NADP+ 4-oxidoreductase | NADP+ + Pyridoxine <=> NADPH + H+, proton + Pyridoxal | chloroplast | 1.1.1.65 | PLR1 [At5g53580] | -
R00174: ATP:pyridoxal 5'-phosphotransferase | Adenosine 5-triphosphate + H+, proton + Pyridoxal => Adenosine 5-diphosphate + Pyridoxal phosphate | chloroplast | 2.7.1.35 | - | -
R01909: ATP:pyridoxine 5'-phosphotransferase | Adenosine 5-triphosphate + H+, proton + Pyridoxine => Adenosine 5-diphosphate + Pyridoxine phosphate | chloroplast | 2.7.1.35 | - | -
R00278: pyridoxine 5'-phosphate:oxygen oxidoreductase | O2, oxygen + Pyridoxine phosphate => Hydrogen peroxide + Pyridoxal phosphate | chloroplast | 1.4.3.5 | PPOX [At5g49970] | -
R01911: pyridoxine-5'-phosphate phosphohydrolase | H2O, water + Pyridoxine phosphate => Orthophosphate + 2 H+, proton + Pyridoxine | chloroplast | 3.1.3.74 | - | -
R02493: ATP:pyridoxal 5'-phosphotransferase | Adenosine 5-triphosphate + H+, proton + Pyridoxamine => Adenosine 5-diphosphate + Pyridoxamine phosphate | chloroplast | 2.7.1.35 | - | -
R01710: pyridoxamine:oxygen oxidoreductase (deaminating) | H2O, water + O2, oxygen + H+, proton + Pyridoxamine <=> Ammonia + Hydrogen peroxide + Pyridoxal | chloroplast | 1.4.3.5 | PPOX [At5g49970] | -